Pantothenate and CoA biosynthesis in Geotalea uraniireducens Rf4
Subsystem of KBase model GCF_000016745.1, a genome-scale metabolic model of Geotalea uraniireducens Rf4. It holds 11 reactions and 9 genes.
The model file names no subsystems; reactions are grouped by the subsystem or pathway that their identifiers have in BiGG, VMH, KEGG or MetaCyc, so a group may be only a fragment of its pathway.

1. CoA:apo-[acyl-carrier-protein] pantetheinephosphotransferase, EC 2.7.8.-, 2.7.8.7
   CoA + apo-ACP <-> Adenosine 3-5-bisphosphate + ACP  (cytosol)
   Genes: GURA_RS11795

2. ATP:pantothenate 4'-phosphotransferase, EC 2.7.1.33
   ATP + PAN <-> ADP + H+ + 4-phosphopantothenate  (cytosol)
   Genes: GURA_RS14330

3. (R)-4'-Phosphopantothenate:L-cysteine ligase, EC 6.3.2.5
   CTP + L-Cysteine + 4-phosphopantothenate -> PPi + CMP + 2 H+ + (R)-4'-Phosphopantothenoyl-L-cysteine  (cytosol)
   Genes: GURA_RS14895

4. N-[(R)-4'-Phosphopantothenoyl]-L-cysteine carboxy-lyase, EC 4.1.1.36
   H+ + (R)-4'-Phosphopantothenoyl-L-cysteine -> CO2 + Phosphopantetheine  (cytosol)
   Genes: GURA_RS14895

5. ATP:pantetheine-4'-phosphate adenylyltransferase, EC 2.7.7.3
   ATP + Phosphopantetheine <-> PPi + Dephospho-CoA  (cytosol)
   Genes: GURA_RS12730

6. ATP:dephospho-CoA 3'-phosphotransferase, EC 2.7.1.24
   ATP + Dephospho-CoA -> ADP + CoA + H+  (cytosol)
   Genes: GURA_RS18565

7. (R)-4'-Phosphopantothenate:L-cysteine ligase, EC 6.3.2.5, 6.3.2.51
   ATP + L-Cysteine + 4-phosphopantothenate -> PPi + AMP + 2 H+ + (R)-4'-Phosphopantothenoyl-L-cysteine  (cytosol)
   Genes: GURA_RS14895

8. (R)-Pantoate:NADP+ 2-oxidoreductase, EC 1.1.1.169
   NADP + Pantoate <-> NADPH + H+ + 2-Dehydropantoate  (cytosol)
   Genes: GURA_RS18935 or GURA_RS11315

9. 5,10-Methylenetetrahydrofolate:3-methyl-2-oxobutanoate hydroxymethyltransferase, EC 2.1.2.11
   H2O + 3-Methyl-2-oxobutanoate + 5-10-Methylenetetrahydrofolate <-> Tetrahydrofolate + 2-Dehydropantoate  (cytosol)
   Genes: GURA_RS10540

10. 2,3-Dihydroxy-3-methylbutanoate:NADP+ oxidoreductase (isomerizing), EC 1.1.1.86
   NADPH + H+ + ALCTT <-> NADP + 2,3-Dihydroxy-isovalerate  (cytosol)
   Genes: GURA_RS18935

11. 2,3-Dihydroxy-3-methylbutanoate hydro-lyase, EC 4.2.1.9
   2,3-Dihydroxy-isovalerate -> H2O + 3-Methyl-2-oxobutanoate  (cytosol)
   Genes: GURA_RS18950

Genes: GURA_RS14895, GURA_RS18950, GURA_RS18565, GURA_RS12730, GURA_RS11795, GURA_RS14330, GURA_RS18935, GURA_RS11315, GURA_RS10540